Cardiolipin Biosynthesis CL(i-12:0/13:0/i-16:0/23:0) (SMP0228219)

Organism: Homo sapiens
Category: Metabolite Pathway / Metabolic

Summary
Cardiolipin (CL) is an important component of the inner mitochondrial membrane where it constitutes about 20% of the total lipid composition. It is essential for the optimal function of numerous enzymes that are involved in mitochondrial energy metabolism (Wikipedia). Cardiolipin biosynthesis occurs mainly in the mitochondria, but there also exists an alternative synthesis route for CDP-diacylglycerol that takes place in the endoplasmic reticulum. This second route may supplement this pathway. All membrane-localized enzymes are coloured dark green in the image. First, dihydroxyacetone phosphate (or glycerone phosphate) from glycolysis is used by the cytosolic enzyme glycerol-3-phosphate dehydrogenase [NAD(+)] to synthesize sn-glycerol 3-phosphate. Second, the mitochondrial outer membrane enzyme glycerol-3-phosphate acyltransferase esterifies an acyl-group to the sn-1 position of sn-glycerol 3-phosphate to form 1-acyl-sn-glycerol 3-phosphate (lysophosphatidic acid or LPA). Third, the enzyme 1-acyl-sn-glycerol-3-phosphate acyltransferase converts LPA into phosphatidic acid (PA or 1,2-diacyl-sn-glycerol 3-phosphate) by esterifying an acyl-group to the sn-2 position of the glycerol backbone. PA is then transferred to the inner mitochondrial membrane to continue cardiolipin synthesis. Fourth, magnesium-dependent phosphatidate cytidylyltransferase catalyzes the conversion of PA into CDP-diacylglycerol. Fifth, CDP-diacylglycerol--glycerol-3-phosphate 3-phosphatidyltransferase synthesizes phosphatidylglycerophosphate (PGP). Sixth, phosphatidylglycerophosphatase and protein-tyrosine phosphatase dephosphorylates PGP to form phosphatidylglycerol (PG). Last, cardiolipin synthase catalyzes the synthesis of cardiolipin by transferring a phosphatidyl group from a second CDP-diacylglycerol to PG. It requires a divalent metal cation cofactor.

Reactions among these elements
1. Dihydroxyacetone phosphate + NADH => Glycerol 3-phosphate + NAD; enzyme: Glycerol-3-phosphate dehydrogenase [NAD(+)], cytoplasmic (GPD1)
2. Isododecanoyl-CoA + Glycerol 3-phosphate => Coenzyme A + LysoPA(i-12:0/0:0); enzyme: Glycerol-3-phosphate acyltransferase (GPAM)

Proteins
Glycerol-3-phosphate dehydrogenase [NAD(+)], cytoplasmic (GPD1, P21695); 1-Acyl-sn-glycerol-3-phosphate acyltransferase epsilon (AGPAT5, Q9NUQ2); Phosphatidate cytidylyltransferase 2 (CDS2, O95674); CDP-diacylglycerol--glycerol-3-phosphate 3-phosphatidyltransferase, mitochondrial (PGS1, Q32NB8); Phosphatidylglycerophosphatase and protein-tyrosine phosphatase 1 (PTPMT1, Q8WUK0); Cardiolipin synthase (CRLS1, Q9UJA2); Glycerol-3-phosphate acyltransferase

Genes in the diagram
GPAM

Metabolites
Coenzyme A; Cytidine monophosphate; Cytidine triphosphate; Dihydroxyacetone phosphate; Glycerol 3-phosphate; Hydrogen Ion; Isododecanoyl-CoA; LysoPA(i-12:0/0:0); NAD; NADH; PG(16:0/16:0); Phosphate; Pyrophosphate; Tridecanoyl-CoA; Water

References
PMID 16678169, PMID 21173190, PMID 22409430, PMID 18238778, PMID 16460752, PMID 24549054, PMID 7772607, PMID 14702039, PMID 17974005